Cardiolipin Biosynthesis CL(14:0/14:0/18:1(9Z)/22:0) (PW008239)

Organism: Saccharomyces cerevisiae S288C
Source: YMDB

Reactions of these enzymes among the pathway's metabolites:
1. PA(14:0/14:0) + hydron + Cytidine triphosphate => Pyrophosphate + CDP-DG(14:0/14:0); enzyme: Phosphatidate cytidylyltransferase (CDS1), Phosphatidate cytidylyltransferase, mitochondrial (TAM41)
2. CDP-DG(14:0/14:0) + Glycerol 3-phosphate => PGP(14:0/14:0) + hydron + Cytidine monophosphate; enzyme: CDP-diacylglycerol--glycerol-3-phosphate 3-phosphatidyltransferase (PGS1)
3. PGP(14:0/14:0) + water => phosphate + PG(14:0/14:0); enzyme: Phosphatidylglycerophosphatase GEP4, mitochondrial (GEP4)
4. PG(14:0/14:0) + CDP-DG(18:1(9Z)/22:0) => Cytidine monophosphate + Hydrogen Ion + CL(14:0/14:0/18:1(9Z)/22:0); enzyme: Cardiolipin synthase (CRD1)
5. CL(14:0/14:0/18:1(9Z)/22:0) => 1-MLCL(0:0/14:0/14:0/18:1(9Z)); enzyme: Cld1p (N1P9W4)
6. 2-MLCL(14:0/14:0/18:1(9Z)/0:0) => CL(14:0/14:0/18:1(9Z)/22:0); enzyme: Taz1p (N1NWI7)

Proteins:
Probable 1-acyl-sn-glycerol-3-phosphate acyltransferase (SLC1, YDL052C, P33333); Glycerol-3-phosphate O-acyltransferase 1 (GPT1, YBL011W, P32784); Glycerol-3-phosphate O-acyltransferase 2 (GPT2, YKR067W, P36148); Lysophospholipid acyltransferase (ALE1, YOR175C, Q08548); CDP-diacylglycerol--glycerol-3-phosphate 3-phosphatidyltransferase (PGS1, YCL004W, P25578); Phosphatidate cytidylyltransferase (CDS1, YBR029C, P38221); Cardiolipin synthase (CRD1, YDL142C, Q07560); Lipase 5 (TGL5, YOR081C, Q12043); Lipase 4 (TGL4, YKR089C, P36165); Phosphatidylglycerophosphatase GEP4, mitochondrial (GEP4, YHR100C, P38812); Taz1p (N1NWI7); Cld1p (N1P9W4); Mitochondrial distribution and morphology protein 35 (MDM35, YKL053C-A, O60200); Mitochondrial distribution and morphology protein 10 (MDM10, YAL010C, P18409); Maintenance of mitochondrial morphology protein 1 (MMM1, YLL006W, P41800); Mitochondrial distribution and morphology protein 34 (MDM34, YGL219C, P53083); Phosphatidate cytidylyltransferase, mitochondrial (TAM41, YGR046W, P53230); Protein UPS1, mitochondrial (UPS1, YLR193C, Q05776); Lysophosphatidic acid:oleoyl-CoA acyltransferase 1 (LOA1, YPR139C, Q06508); Mitochondrial distribution and morphology protein 12 (MDM12, YOL009C, Q92328)

Metabolites:
Coenzyme A; Glycerol 3-phosphate; Pyrophosphate; LPA(16:0/0:0); Cytidine triphosphate; Palmityl-CoA; Dihydroxyacetone phosphate; Cytidine monophosphate; NADPH; NADP; hexadec-2-enoyl-CoA; palmitoyl-CoA; hydron; water; phosphate; PA(16:0/16:1(9Z)); CL(14:0/14:0/18:1(9Z)/22:0); 1-MLCL(0:0/14:0/14:0/18:1(9Z)); 2-MLCL(14:0/14:0/18:1(9Z)/0:0); CDP-DG(14:0/14:0); CDP-DG(18:1(9Z)/22:0); PA(14:0/14:0); PG(14:0/14:0); Glycerone phosphate; PGP(14:0/14:0)